A KEGG organism pathway
Organism: Wolbachia endosymbiont of Frankliniella intonsa (Prokaryotes > Bacteria > Alphaproteobacteria > Wolbachia)
Genes are placed on KEGG's reference pathway by orthology. The organism may not use every step.

Reaction sequence 1
1) Phosphatidate => CDP-diacylglycerol. CTP + Phosphatidate <=> Diphosphate + CDP-diacylglycerol (R01799, EC 2.7.7.41). Catalysed by phosphatidate cytidylyltransferase: M3L71_03935.
2) CDP-diacylglycerol => Phosphatidylserine. CDP-diacylglycerol + L-Serine <=> CMP + Phosphatidylserine (R01800, EC 2.7.8.8). Catalysed by CDP-diacylglycerol---serine O-phosphatidyltransferase: M3L71_07450.
3) Phosphatidylserine => Phosphatidylethanolamine. Phosphatidylserine <=> Phosphatidylethanolamine + CO2 (R02055, EC 4.1.1.65). Catalysed by phosphatidylserine decarboxylase: M3L71_07445.

Further reactions
1,2-Diacyl-sn-glycerol => Phosphatidate. ATP + 1,2-Diacyl-sn-glycerol <=> ADP + Phosphatidate (R02240, EC 2.7.1.107). Catalysed by diacylglycerol kinase (ATP): M3L71_00850.
sn-Glycerol 3-phosphate <=> Glycerone phosphate. sn-Glycerol 3-phosphate + NAD+ <=> Glycerone phosphate + NADH + H+ (R00842, EC 1.1.1.94). Catalysed by glycerol-3-phosphate dehydrogenase (NAD(P)+): M3L71_03035.
1-Acyl-sn-glycerol 3-phosphate => Phosphatidate. Phosphatidate + CoA <=> 1-Acyl-sn-glycerol 3-phosphate + Acyl-CoA (R02241, EC 2.3.1.51). Catalysed by 1-acyl-sn-glycerol-3-phosphate acyltransferase: M3L71_00300.
sn-Glycerol 3-phosphate <=> Glycerone phosphate. sn-Glycerol 3-phosphate + NADP+ <=> Glycerone phosphate + NADPH + H+ (R00844, EC 1.1.1.94). Catalysed by glycerol-3-phosphate dehydrogenase (NAD(P)+): M3L71_03035.
sn-Glycerol 3-phosphate => 1-Acyl-sn-glycerol 3-phosphate. Acyl phosphate + sn-Glycerol 3-phosphate <=> 1-Acyl-sn-glycerol 3-phosphate + Orthophosphate (R12241, EC 2.3.1.275). Catalysed by acyl phosphate:glycerol-3-phosphate acyltransferase: plsY (M3L71_07475).
CDP-diacylglycerol => Phosphatidylglycerophosphate. CDP-diacylglycerol + sn-Glycerol 3-phosphate <=> CMP + Phosphatidylglycerophosphate (R01801, EC 2.7.8.5). Catalysed by CDP-diacylglycerol---glycerol-3-phosphate 3-phosphatidyltransferase: pgsA (M3L71_06305).
Phosphatidylglycerophosphate => Phosphatidylglycerol. Phosphatidylglycerophosphate + H2O <=> Phosphatidylglycerol + Orthophosphate (R02029, EC 3.1.3.27). Catalysed by phosphatidylglycerophosphatase A: M3L71_03040.

The pathway described above: Glycerophospholipid metabolism - Wolbachia endosymbiont of Frankliniella intonsa
KEGG pathway wend00564
Class: Metabolism > Lipid metabolism

Modules complete in this genome
Phosphatidylethanolamine (PE) biosynthesis, PA => PS => PE (M00093)
